Path2Models BMID000000141959: Reactions with no subsystem (part 2 of 5)
Organism: Hyphomonas neptunium (strain ATCC 15444)
752 reactions and 576 genes.

reaction | equation | compartment | EC | gene rule | PMID
MNXR61936_i | 2 H(+) + NADH(2-) + sirohydrochlorin <-> H(+) + precorrin-2(7-) + NAD(+) | intracellular | 1.3.1.76 | MetaCyc_GI69_322_MONOMER | -
MNXR6043_i | S-adenosyl-L-homocysteine + precorrin-2(7-) <-> S-adenosyl-L-methionine + precorrin-1(8-) | intracellular | 2.1.1.107 | MetaCyc_GI69_2231_MONOMER | -
MNXR5475_i: S-adenosyl-L-methionine:uroporphyrinogen-III C-methyltransferase | H(+) + S-adenosyl-L-homocysteine + precorrin-1(8-) <-> S-adenosyl-L-methionine + uroporphyrinogen III(8-) | intracellular | 2.1.1.107 | MetaCyc_GI69_2231_MONOMER | -
MNXR24277_i | S-adenosyl-L-homocysteine + a methylated ribosomal protein L11 <-> S-adenosyl-L-methionine + a non-methylated ribosomal protein L11 | intracellular | - | MetaCyc_GI69_379_MONOMER | -
MNXR49040_i | H(+) + biotin + 2 5'-deoxyadenosine + 2 L-methionine zwitterion + an unsulfurated sulfur acceptor <-> dethiobiotin(1-) + 2 S-adenosyl-L-methionine + S-sulfanyl-[acceptor] | intracellular | 2.8.1.6 | MetaCyc_GI69_48_MONOMER | -
MNXR49860_i | H(+) + S-adenosyl-L-homocysteine + 5'-deoxyadenosine + L-methionine zwitterion + an unsulfurated sulfur acceptor + 2-methylthio-N-6-isopentyl adenosine-37 tRNA <-> 2 S-adenosyl-L-methionine + N-6-isopentyl adenosine-37 tRNA + S-sulfanyl-[acceptor] | intracellular | 2.8.1.- | MetaCyc_GI69_103_MONOMER or MetaCyc_GI69_3528_MONOMER | -
MNXR5286_i | H(+) + 2 S-adenosyl-L-homocysteine + precorrin-2(7-) <-> 2 S-adenosyl-L-methionine + uroporphyrinogen III(8-) | intracellular | 2.1.1.107 | MetaCyc_GI69_2231_MONOMER | -
MNXR24120_i | 2 H(+) + an epoxyqueuosine34 in tRNA + adenine + L-methionine zwitterion <-> a 7-aminomethyl-7-deazaguanosine34 in tRNA + S-adenosyl-L-methionine | intracellular | 2.4.99.17 | MetaCyc_GI69_2758_MONOMER | -
MNXR63854_i | 7-ammoniomethyl-7-deazaguanine + a guanine34 in tRNA <-> a 7-aminomethyl-7-deazaguanosine34 in tRNA + guanine | intracellular | 2.4.2.29 | MetaCyc_GI69_1130_MONOMER | -
MNXR62085_i | H(+) + queuine + a guanine34 in tRNA <-> guanine + queuosine at position 34 of a tRNA | intracellular | 2.4.2.29 | MetaCyc_GI69_1130_MONOMER | -
MNXR49556_i | an epoxyqueuosine34 in tRNA <-> queuosine at position 34 of a tRNA | intracellular | - | MetaCyc_GI69_3104_MONOMER | -
MNXR24172_i | H2O + guanosine <-> aldehydo-D-ribose + guanine | intracellular | 3.2.2.1 | - | -
MNXR62118_i | H(+) + ADP + D-ribose 5-phosphate <-> aldehydo-D-ribose + ATP | intracellular | 2.7.1.15 | MetaCyc_GI69_207_MONOMER | -
MNXR5507_i | H2O + cytidine <-> aldehydo-D-ribose + cytosine | intracellular | 3.2.2.- | - | -
MNXR22786_i | H(+) + ribose-1-arsenate + dihydrolipoate <-> lipoate + aldehydo-D-ribose + arsenite(1-) | intracellular | - | MetaCyc_GI69_3534_MONOMER | -
MNXR24255_i | beta-D-ribose <-> aldehydo-D-ribose | intracellular | - | - | -
MNXR6175_i | H2O + uridine <-> uracil + aldehydo-D-ribose | intracellular | 3.2.2.3 | MetaCyc_GI69_208_MONOMER | -
MNXR24137_i | uracil + an AP(apurinic or apyrimidinic) site created by glycosylic bond cleavage <-> a DNA with uracil | intracellular | 3.2.2.27 | MetaCyc_GI69_1908_MONOMER or MetaCyc_GI69_2793_MONOMER | -
MNXR24028_i | H2O + arsenite(1-) + an oxidized glutaredoxin <-> a reduced glutaredoxin + arsenate(2-) | intracellular | 1.20.4.1 | MetaCyc_GI69_3534_MONOMER or MetaCyc_GI69_991_MONOMER | -
MNXR20655_i | 2 glutathione + an oxidized glutaredoxin <-> glutathione disulfide(2-) + a reduced glutaredoxin | intracellular | 1.8.4.- | - | -
MNXR62674_i | 3 H(+) + selenous acid + AMP + glutathione disulfide(2-) <-> 2 H(+) + adenosine 5'-phosphoselenate + 2 glutathione | intracellular | 1.8.4.9 | - | -
MNXR59599_i: S-(2-Hydroxyacyl)glutathione hydrolase | H2O + S-(2-hydroxyacyl)glutathione <-> glutathione + 2-hydroxy carboxylate | intracellular | 3.1.2.6 | MetaCyc_GI69_3407_MONOMER | -
MNXR23659_i | hypoglycin A + glutathione <-> hypoglycin B + L-cysteinylglycine | intracellular | 2.3.2.2 | MetaCyc_GI69_2792_MONOMER or MetaCyc_GI69_3149_MONOMER | -
MNXR62701_i | H(+) + NADPH + selenodiglutathione(2-) <-> H(+) + NADP(+) + glutathione + glutathioselenol(1-) | intracellular | - | - | -
MNXR23892_i | H(+) + a 3-oxo-cis-vaccenoyl-[acp] + NADPH <-> a (R)-3-hydroxy-cis-vaccenoyl-[acp] + NADP(+) | intracellular | 1.1.1.100 | - | -
MNXR23893_i | a (R)-3-hydroxy-cis-vaccenoyl-[acp] <-> a cis-vaccen-2-enoyl-[acp] + H2O | intracellular | 4.2.1.59 | - | -
MNXR23894_i | H(+) + a cis-vaccen-2-enoyl-[acp] + NADPH <-> a cis-vaccenoyl-[acp] + NADP(+) | intracellular | - | - | -
MNXR37890_i | H(+) + cis-vaccenate + holo-[acyl-carrier protein] <-> a cis-vaccenoyl-[acp] + H2O | intracellular | 3.1.2.14 | - | -
MNXR64031_i | H(+) + a cis,cis-delta13,25-3-oxo-C44:2-[acp] + NADPH <-> a cis,cis-delta13,25-3-hydroxyC44:2-[acp] + NADP(+) | intracellular | 1.1.1.100 | MetaCyc_GI69_2159_MONOMER | -
MNXR64012_i | H(+) + a cis-delta19-3-oxo-C38:1-[acp] + NADPH <-> a cis-delta19-3-hydroxyC38:1-[acp] + NADP(+) | intracellular | 1.1.1.100 | - | -
MNXR64043_i | H(+) + a cis-delta21-3-oxo-C40:1-[acp] + NADPH <-> a cis-delta21-3-hydroxyC40:1-[acp] + NADP(+) | intracellular | 1.1.1.100 | - | -
MNXR64021_i | H(+) + a cis-delta11-3-oxo-C30:1-[acp] + NADPH <-> a cis-delta11-3-hydroxyC30:1-[acp] + NADP(+) | intracellular | 1.1.1.100 | - | -
MNXR64035_i | H(+) + a cis-delta9-3-oxo-C28:1-[acp] + NADPH <-> a cis-delta9-3-hydroxyC28:1-[acp] + NADP(+) | intracellular | 1.1.1.100 | - | -
MNXR64079_i | H(+) + a cis,cis-delta17,29-3-oxo-C48:2-[acp] + NADPH <-> a cis,cis-delta17,29-3-hydroxyC48:2-[acp] + NADP(+) | intracellular | 1.1.1.100 | MetaCyc_GI69_2159_MONOMER | -
MNXR21506_i | H(+) + a 3-oxo-glutaryl-[acp] methyl ester + NADPH <-> a 3R-hydroxyglutaryl-[acp] methyl ester + NADP(+) | intracellular | 1.1.1.100 | - | -
MNXR21507_i | a 3R-hydroxyglutaryl-[acp] methyl ester <-> an enoylglutaryl-[acp] methyl ester + H2O | intracellular | 4.2.1.59 | - | -
MNXR21508_i | H(+) + an enoylglutaryl-[acp] methyl ester + NADPH <-> a glutaryl-[acp] methyl ester + NADP(+) | intracellular | 1.3.1.10 | - | -
MNXR37413_i | a 3-oxo-pimelyl-[acp] methyl ester + CO(2) + holo-[acyl-carrier protein] <-> a glutaryl-[acp] methyl ester + a malonyl-[acp] | intracellular | 2.3.1.41 | MetaCyc_GI69_1162_MONOMER or MetaCyc_GI69_2157_MONOMER | -
MNXR37883_i | CO(2) + a 3-oxo-dodecanoyl-[acp] + holo-[acyl-carrier protein] <-> a decanoyl-[acp] + a malonyl-[acp] | intracellular | 2.3.1.41 | MetaCyc_GI69_1162_MONOMER or MetaCyc_GI69_2157_MONOMER | -
MNXR23951_i | H(+) + NADH(2-) + a trans-Δ2-decenoyl-[acp] <-> a decanoyl-[acp] + NAD(+) | intracellular | 1.3.1.9 | MetaCyc_GI69_2787_MONOMER or MetaCyc_GI69_3288_MONOMER or MetaCyc_GI69_3437_MONOMER | -
MNXR63795_i | H(+) + a decanoyl-[acp] + malonyl-CoA <-> CoA + CO(2) + a 3-oxo-dodecanoyl-[acp] | intracellular | 2.3.1.41 | MetaCyc_GI69_828_MONOMER or MetaCyc_GI69_1162_MONOMER or MetaCyc_GI69_1964_MONOMER or MetaCyc_GI69_2157_MONOMER or MetaCyc_GI69_2571_MONOMER | -
MNXR23874_i | H(+) + NADPH + a 3-oxo-dodecanoyl-[acp] <-> a (R)-3-hydroxydodecanoyl-[acp] + NADP(+) | intracellular | 1.1.1.100 | - | -
MNXR23875_i | H2O + a trans dodec-2-enoyl-[acp] <-> a (R)-3-hydroxydodecanoyl-[acp] | intracellular | 4.2.1.59 | - | -
MNXR23888_i | H(+) + a 3-oxo-petroslinoyl-[acp] + NADPH <-> a (R)-3-hydroxypetroselinoyl-[acp] + NADP(+) | intracellular | 1.1.1.100 | - | -
MNXR23889_i | a petrosel-2-enoyl-[acp] + H2O <-> a (R)-3-hydroxypetroselinoyl-[acp] | intracellular | 4.2.1.- | - | -
MNXR64039_i | H(+) + a cis-delta13-3-oxo-C32:1-[acp] + NADPH <-> a cis-delta13-3-hydroxyC32:1-[acp] + NADP(+) | intracellular | 1.1.1.100 | - | -
MNXR64051_i | H(+) + a cis-delta15-3-oxo-C34:1-[acp] + NADPH <-> a cis-delta15-3-hydroxyC34:1-[acp] + NADP(+) | intracellular | 1.1.1.100 | - | -
MNXR64059_i | H(+) + a cis,cis-delta19,37-3-oxo-C56:2-[acp] + NADPH <-> a cis,cis-delta19,37-3-hydroxy-C56:2-[acp] + NADP(+) | intracellular | 1.1.1.100 | MetaCyc_GI69_2159_MONOMER | -
MNXR64065_i | H(+) + a cis,cis-delta15,27-3-oxo-C46:2-[acp] + NADPH <-> a cis,cis-delta15,27-3-hydroxyC46:2-[acp] + NADP(+) | intracellular | 1.1.1.100 | MetaCyc_GI69_2159_MONOMER | -
MNXR64073_i | H(+) + a cis,cis-delta9,27-3-oxo-C46:2-[acp] + NADPH <-> a cis,cis-delta9,27-3-hydroxyC46:2-[acp] + NADP(+) | intracellular | 1.1.1.100 | MetaCyc_GI69_2159_MONOMER | -
MNXR64052_i | H(+) + a cis-delta7-3-oxo-C26:1-[acp] + NADPH <-> a cis-delta7-3-hydroxyC26:1-[acp] + NADP(+) | intracellular | 1.1.1.100 | - | -
MNXR24130_i | H(+) + a 3-oxo-cis-Δ5-dodecenoyl-[acp] + NADPH <-> a 3R-hydroxy cis Δ5-dodecenoyl-[acp] + NADP(+) | intracellular | 1.1.1.100 | MetaCyc_GI69_2159_MONOMER | -
MNXR24131_i | a trans-Δ3-cis-Δ5-dodecenoyl-[acp] + H2O <-> a 3R-hydroxy cis Δ5-dodecenoyl-[acp] | intracellular | 4.2.1.59 | - | -
MNXR64011_i | H(+) + a cis,cis-delta13,31-3-oxo-C50:2-[acp] + NADPH <-> a cis,cis-delta13,31-3-hydroxy C50:2-[acp] + NADP(+) | intracellular | 1.1.1.100 | MetaCyc_GI69_2159_MONOMER | -
MNXR64037_i | H(+) + a cis,cis-delta9,21-3-oxo-C40:2-[acp] + NADPH <-> a cis,cis-delta9,21-3-hydroxyC40:2-[acp] + NADP(+) | intracellular | 1.1.1.100 | MetaCyc_GI69_2159_MONOMER | -
MNXR64025_i | H(+) + a cis,cis-delta17,35-3-oxo-C54:2-[acp] + NADPH <-> a cis,cis-delta17,35-3-hydroxyC54:2-[acp] + NADP(+) | intracellular | 1.1.1.100 | MetaCyc_GI69_2159_MONOMER | -
MNXR64058_i | H(+) + a cis,cis-delta5,17-3-oxo-C36:2-[acp] + NADPH <-> a cis,cis-delta5,17-3-hydroxyC36:2[acp] + NADP(+) | intracellular | 1.1.1.100 | MetaCyc_GI69_2159_MONOMER | -
MNXR64075_i | H(+) + a cis,cis-delta11,23-3-oxo-C42:2-[acp] + NADPH <-> a cis,cis-delta11,23-3-hydroxyC42:2-[acp] + NADP(+) | intracellular | 1.1.1.100 | MetaCyc_GI69_2159_MONOMER | -
MNXR32099_i | H(+) + NADPH + precorrin-6A <-> NADP(+) + precorrin-6B | intracellular | 1.3.1.54 | - | -
MNXR1262_i | H(+) + cobalt-precorrin-6A + NADPH <-> cobalt-precorrin-6B + NADP(+) | intracellular | - | - | -
MNXR17541_i | H(+) + S-adenosyl-L-homocysteine + cobalt-precorrin-7 <-> S-adenosyl-L-methionine + cobalt-precorrin-6B | intracellular | 2.1.1.- | - | -
RXN-13826 | precorrin-7: C44H52N4O14 + S-adenosyl-L-methionine <-> precorrin-8X(7-) + S-adenosyl-L-homocysteine + 2 H(+) | intracellular | - | - | -
RXN-13824 | precorrin-6B + S-adenosyl-L-methionine <-> precorrin-7: C44H52N4O14 + S-adenosyl-L-homocysteine + CO(2) + 3 H(+) | intracellular | - | - | -
MNXR32316_i | H(+) + S-adenosyl-L-homocysteine + acetate + precorrin-6A <-> precorrin-5(8-) + S-adenosyl-L-methionine + H2O | intracellular | 2.1.1.152 | - | -
MNXR36765_i | 2 H(+) + precorrin-4(8-) + S-adenosyl-L-homocysteine <-> S-adenosyl-L-methionine + precorrin-3B | intracellular | 2.1.1.131 | - | -
MNXR37261_i | H2O + NAD(+) + precorrin-3B <-> H(+) + NADH(2-) + precorrin-3A(7-) + dioxygen | intracellular | 1.14.13.83 | - | -
MNXR2968_i: L-Histidinol:NAD+ oxidoreductase | 3 H(+) + 2 NADH(2-) + L-histidine zwitterion <-> L-histidinol(1+) + H2O + 2 NAD(+) | intracellular | 1.1.1.23 | MetaCyc_GI69_1346_MONOMER | -
MNXR20704_i | H2O + octanal + NAD(+) <-> 2 H(+) + NADH(2-) + octanoate | intracellular | 1.2.1.3 | MetaCyc_GI69_1108_MONOMER or MetaCyc_GI69_2220_MONOMER or MetaCyc_GI69_2336_MONOMER or MetaCyc_GI69_2501_MONOMER or MetaCyc_GI69_3110_MONOMER | -
MNXR62107_i | H2O + NAD(+) + a primary alcohol <-> H(+) + NADH(2-) + alkyl hydroperoxide | intracellular | 1.8.1.- | MetaCyc_GI69_3035_MONOMER or MetaCyc_GI69_3036_MONOMER | -
MNXR61450_i | [protein]-disulfide + H2O + a primary alcohol <-> alkyl hydroperoxide + 2 peptidyl-cysteine | intracellular | 1.11.1.15 | MetaCyc_GI69_2628_MONOMER | -
MNXR63926_i | thioredoxin + alkyl hydroperoxide <-> thioredoxin disulfide + H2O + a primary alcohol | intracellular | 1.11.1.15 | MetaCyc_GI69_2628_MONOMER | -
MNXR56524_i: alpha-L-fucoside fucohydrolase | H2O + alpha-L-fucoside <-> L-fucose + a primary alcohol | intracellular | 3.2.1.51 | MetaCyc_GI69_383_MONOMER | -
MNXR59606_i: alkane,reduced-flavoprotein:oxygen oxidoreductase (RH-hydroxylating) | H2O + an oxidized flavoprotein + a primary alcohol <-> a reduced flavoprotein + A + dioxygen | intracellular | 1.14.14.1 | MetaCyc_GI69_569_MONOMER or MetaCyc_GI69_938_MONOMER or MetaCyc_GI69_939_MONOMER or MetaCyc_GI69_1343_MONOMER or MetaCyc_GI69_2043_MONOMER or MetaCyc_GI69_2208_MONOMER or MetaCyc_GI69_2798_MONOMER or MetaCyc_GI69_2954_MONOMER | -
MNXR61712_i | an N-acetyl-β-D-hexosaminide + H2O <-> an N-acetyl-β-D-hexosamine + A | intracellular | 3.2.1.52 | MetaCyc_GI69_2049_MONOMER | -
MNXR56638_i: chloride:hydrogen-peroxide oxidoreductase | 2 H2O + chloride salt <-> H(+) + hydrogen peroxide + A + Cl(-) | intracellular | 1.11.1.10, 1.11.1.- | MetaCyc_GI69_3366_MONOMER | -
RXN-13991 | a 7,8-dihydroxy-long-chain acyl-[acp]: + dioxygen + a reduced flavodoxin <-> 7-oxoheptanoyl-[acyl-carrier-protein]: + an n-alkanal + 2 H2O + an oxidized flavodoxin | intracellular | - | - | -
RXN-13834 | acyl-[acyl-carrier protein] + 2 a reduced flavodoxin + 3 dioxygen <-> a pimelyl-[acp] + an n-alkanal + 2 an oxidized flavodoxin + 3 H2O + H(+) | intracellular | - | - | -
MNXR37414_i | H(+) + a pimelyl-[acp] + L-alanine zwitterion <-> 8-amino-7-oxononanoic acid zwitterion + CO(2) + holo-[acyl-carrier protein] | intracellular | 2.3.1.47 | MetaCyc_GI69_1248_MONOMER | -
MNXR61130_i: acyl-ACP:sn-glycerol-3-phosphate 1-O-acyltransferase | sn-glycerol 3-phosphate(2-) + acyl-[acyl-carrier protein] <-> 1-acyl-sn-glycerol 3-phosphate + holo-[acyl-carrier protein] | intracellular | 2.3.1.15 | MetaCyc_GI69_1161_MONOMER | -
MNXR61131_i: acyl-ACP:1-acyl-sn-glycerol-3-phosphate 2-O-acyltransferase | a 1,2-diacylglycerol-3-phosphate + holo-[acyl-carrier protein] <-> 1-acyl-sn-glycerol 3-phosphate + acyl-[acyl-carrier protein] | intracellular | 2.3.1.51 | MetaCyc_GI69_3393_MONOMER | -
MNXR63931_i | a 1,2-diacylglycerol-3-phosphate + holo-[acyl-carrier protein] <-> 1-acyl-sn-glycerol 3-phosphate + a 2,3,4-saturated fatty acyl-[acp] | intracellular | 2.3.1.51 | - | -
MNXR20330_i | H(+) + NADH(2-) + a trans-2-enoyl-[acyl-carrier protein] <-> a 2,3,4-saturated fatty acyl-[acp] + NAD(+) | intracellular | 1.3.1.9 | MetaCyc_GI69_2787_MONOMER or MetaCyc_GI69_3288_MONOMER or MetaCyc_GI69_3437_MONOMER | -
MNXR20331_i | H(+) + a trans-2-enoyl-[acyl-carrier protein] + NADPH <-> NADP(+) + a 2,3,4-saturated fatty acyl-[acp] | intracellular | 1.3.1.10 | MetaCyc_GI69_828_MONOMER or MetaCyc_GI69_1964_MONOMER or MetaCyc_GI69_2571_MONOMER | -
MNXR36837_i | CO(2) + a 3-oxoacyl-[acp] + holo-[acyl-carrier protein] <-> a 2,3,4-saturated fatty acyl-[acp] + a malonyl-[acp] | intracellular | 2.3.1.41 | MetaCyc_GI69_857_MONOMER or MetaCyc_GI69_2381_MONOMER or MetaCyc_GI69_828_MONOMER or MetaCyc_GI69_1162_MONOMER or MetaCyc_GI69_1964_MONOMER or MetaCyc_GI69_2157_MONOMER or MetaCyc_GI69_2571_MONOMER | -
MNXR64018_i | a cis-delta19-C38:1-[acp] + a malonyl-[acp] <-> a cis-delta21-3-oxo-C40:1-[acp] + CO(2) + holo-[acyl-carrier protein] | intracellular | 2.3.1.41 | MetaCyc_GI69_1162_MONOMER or MetaCyc_GI69_2157_MONOMER | -
MNXR37880_i | CO(2) + a 3-oxo-hexanoyl-[acp] + holo-[acyl-carrier protein] <-> a butyryl-[acp] + a malonyl-[acp] | intracellular | 2.3.1.41 | MetaCyc_GI69_1162_MONOMER or MetaCyc_GI69_2157_MONOMER | -
MNXR23948_i | H(+) + NADH(2-) + a crotonyl-[acp] <-> a butyryl-[acp] + NAD(+) | intracellular | 1.3.1.9 | MetaCyc_GI69_2787_MONOMER or MetaCyc_GI69_3288_MONOMER or MetaCyc_GI69_3437_MONOMER | -
MNXR63792_i | H(+) + a butyryl-[acp] + malonyl-CoA <-> CoA + CO(2) + a 3-oxo-hexanoyl-[acp] | intracellular | 2.3.1.41 | MetaCyc_GI69_828_MONOMER or MetaCyc_GI69_1162_MONOMER or MetaCyc_GI69_1964_MONOMER or MetaCyc_GI69_2157_MONOMER or MetaCyc_GI69_2571_MONOMER | -
MNXR23864_i | H(+) + NADPH + a 3-oxo-hexanoyl-[acp] <-> an (R)-3-hydroxyhexanoyl-[acp] + NADP(+) | intracellular | 1.1.1.100 | MetaCyc_GI69_828_MONOMER or MetaCyc_GI69_1964_MONOMER or MetaCyc_GI69_2159_MONOMER or MetaCyc_GI69_2571_MONOMER | -
MNXR23865_i | H2O + a trans hex-2-enoyl-[acp] <-> an (R)-3-hydroxyhexanoyl-[acp] | intracellular | 4.2.1.59 | - | -
MNXR62581_i | H(+) + plastoquinone-9 + NADPH <-> plastoquinol-9 + NADP(+) | intracellular | 1.6.5.2 | MetaCyc_GI69_11_MONOMER | -
MNXR26753_i | 2 plastoquinol-9 + dioxygen <-> 2 plastoquinone-9 + 2 H2O + 4 hnu | intracellular | 1.10.3.9 | - | -
MNXR60778_i: Plastoquinol:oxidized-plastocyanin oxidoreductase | 2 H(+) + plastoquinol-9 + 2 an oxidized plastocyanin <-> 4 H(+) + plastoquinone-9 + 2 a reduced plastocyanin | intracellular | 1.10.9.1, 1.10.99.1 | - | -
MNXR61180_i: plastocyanin:ferredoxin oxidoreductase (light-dependent) | reduced ferredoxin + an oxidized plastocyanin <-> oxidized ferredoxin + hnu + a reduced plastocyanin | intracellular | 1.97.1.12 | - | -
MNXR8401_i: 3-(indol-3-yl)pyruvate:ferredoxin oxidoreductase (decarboxylating,CoA-indole-acetylating) | CO(2) + reduced ferredoxin + indol-3-ylacetyl-CoA(4-) <-> CoA + oxidized ferredoxin + 3-(indol-3-yl)pyruvate | intracellular | 1.2.7.8 | MetaCyc_GI69_3071_MONOMER | -
MNXR2293_i: Ferredoxin:NADP+ oxidoreductase | H(+) + 2 reduced ferredoxin + NADP(+) <-> 2 oxidized ferredoxin + NADPH | intracellular | 1.18.1.2 | MetaCyc_GI69_3152_MONOMER | -
MNXR24265_i | 3 H(+) + methyl-1,4-benzoquinone + NADPH <-> methyl-1,4-benzoquinol + NADP(+) | intracellular | 1.6.5.- | MetaCyc_GI69_11_MONOMER | -
MNXR2261_i: reduced-riboflavin:NADP+ oxidoreductase | 2 H(+) + riboflavin + NADPH <-> H(+) + reduced riboflavin + NADP(+) | intracellular | 1.5.1.30, 1.5.1.41 | MetaCyc_GI69_1255_MONOMER or MetaCyc_GI69_1809_MONOMER or MetaCyc_GI69_2439_MONOMER | -
MNXR61626_i | H(+) + NADPH + acetoacetyl-CoA <-> (S)-3-hydroxybutanoyl-CoA(4-) + NADP(+) | intracellular | 1.1.1.157 | MetaCyc_GI69_3470_MONOMER | -
MNXR62429_i | H(+) + NADH(2-) + acetoacetyl-CoA <-> (S)-3-hydroxybutanoyl-CoA(4-) + NAD(+) | intracellular | 1.1.1.35 | MetaCyc_GI69_672_MONOMER | -
MNXR62331_i | H(+) + NADH(2-) + bicarbonate + propanoyl-CoA <-> CoA + H2O + NAD(+) + (S)-methylmalonate semialdehyde | intracellular | 1.2.1.27 | - | -
RXN-14056 | (R)-methylmalonate-semialdehyde <-> (S)-methylmalonate semialdehyde | intracellular | - | - | -
MNXR61624_i | CoA + 4-methyl-2-oxopentanoate + NAD(+) <-> NADH(2-) + CO(2) + isovaleryl-CoA | intracellular | 1.2.1.- | MetaCyc_GI69_3263_MONOMER | -
MNXR63858_i | an oxidized electron-transfer flavoprotein + isovaleryl-CoA <-> a reduced electron-transfer flavoprotein + 3-methylcrotonyl-CoA | intracellular | 1.3.8.4 | MetaCyc_GI69_1272_MONOMER | -
MNXR36760_i | an oxidized electron-transfer flavoprotein + 2-methylbutanoyl-CoA <-> a reduced electron-transfer flavoprotein + 2-methylbut-2-enoyl-CoA | intracellular | 1.3.8.5 | - | -
MNXR24757_i | H2O + an oxidized electron-transfer flavoprotein + sarcosine <-> a reduced electron-transfer flavoprotein + glycine + formaldehyde | intracellular | 1.5.8.3 | - | -
MNXR20180_i | crotonoyl-CoA(4-) + a reduced electron-transfer flavoprotein <-> an oxidized electron-transfer flavoprotein + butanoyl-CoA | intracellular | 1.3.8.1 | - | -
MNXR63112_i | an oxidized electron-transfer flavoprotein + decanoyl-CoA <-> a reduced electron-transfer flavoprotein + trans-dec-2-enoyl-CoA | intracellular | 1.3.8.7 | MetaCyc_GI69_237_MONOMER or MetaCyc_GI69_278_MONOMER or MetaCyc_GI69_516_MONOMER or MetaCyc_GI69_668_MONOMER or MetaCyc_GI69_669_MONOMER or MetaCyc_GI69_809_MONOMER or MetaCyc_GI69_900_MONOMER or MetaCyc_GI69_1099_MONOMER or MetaCyc_GI69_1134_MONOMER or MetaCyc_GI69_1183_MONOMER or MetaCyc_GI69_1184_MONOMER or MetaCyc_GI69_1570_MONOMER or MetaCyc_GI69_1845_MONOMER or MetaCyc_GI69_2094_MONOMER or MetaCyc_GI69_2095_MONOMER or MetaCyc_GI69_2442_MONOMER or MetaCyc_GI69_2443_MONOMER or MetaCyc_GI69_2647_MONOMER or MetaCyc_GI69_2691_MONOMER or MetaCyc_GI69_2771_MONOMER or MetaCyc_GI69_2773_MONOMER or MetaCyc_GI69_2796_MONOMER or MetaCyc_GI69_2811_MONOMER or MetaCyc_GI69_2916_MONOMER or MetaCyc_GI69_2918_MONOMER or MetaCyc_GI69_3080_MONOMER or MetaCyc_GI69_3081_MONOMER or MetaCyc_GI69_3226_MONOMER or MetaCyc_GI69_3283_MONOMER | -
MNXR62459_i | an oxidized electron-transfer flavoprotein + a medium-chain 2,3,4-saturated fatty acyl CoA <-> a reduced electron-transfer flavoprotein + a medium-chain trans-2,3-dehydroacyl-CoA | intracellular | 1.3.8.7 | MetaCyc_GI69_237_MONOMER or MetaCyc_GI69_278_MONOMER or MetaCyc_GI69_516_MONOMER or MetaCyc_GI69_668_MONOMER or MetaCyc_GI69_669_MONOMER or MetaCyc_GI69_809_MONOMER or MetaCyc_GI69_900_MONOMER or MetaCyc_GI69_1099_MONOMER or MetaCyc_GI69_1134_MONOMER or MetaCyc_GI69_1183_MONOMER or MetaCyc_GI69_1184_MONOMER or MetaCyc_GI69_1570_MONOMER or MetaCyc_GI69_1845_MONOMER or MetaCyc_GI69_2094_MONOMER or MetaCyc_GI69_2095_MONOMER or MetaCyc_GI69_2442_MONOMER or MetaCyc_GI69_2443_MONOMER or MetaCyc_GI69_2647_MONOMER or MetaCyc_GI69_2691_MONOMER or MetaCyc_GI69_2771_MONOMER or MetaCyc_GI69_2773_MONOMER or MetaCyc_GI69_2796_MONOMER or MetaCyc_GI69_2811_MONOMER or MetaCyc_GI69_2916_MONOMER or MetaCyc_GI69_2918_MONOMER or MetaCyc_GI69_3080_MONOMER or MetaCyc_GI69_3081_MONOMER or MetaCyc_GI69_3226_MONOMER or MetaCyc_GI69_3283_MONOMER | -
MNXR61857_i | an oxidized electron-transfer flavoprotein + a 2,3,4-saturated fatty acyl CoA <-> a reduced electron-transfer flavoprotein + a trans-2-enoyl-CoA | intracellular | 1.3.8.- | MetaCyc_GI69_237_MONOMER or MetaCyc_GI69_278_MONOMER or MetaCyc_GI69_516_MONOMER or MetaCyc_GI69_668_MONOMER or MetaCyc_GI69_669_MONOMER or MetaCyc_GI69_809_MONOMER or MetaCyc_GI69_900_MONOMER or MetaCyc_GI69_1099_MONOMER or MetaCyc_GI69_1134_MONOMER or MetaCyc_GI69_1183_MONOMER or MetaCyc_GI69_1184_MONOMER or MetaCyc_GI69_1570_MONOMER or MetaCyc_GI69_1845_MONOMER or MetaCyc_GI69_2094_MONOMER or MetaCyc_GI69_2095_MONOMER or MetaCyc_GI69_2442_MONOMER or MetaCyc_GI69_2443_MONOMER or MetaCyc_GI69_2647_MONOMER or MetaCyc_GI69_2691_MONOMER or MetaCyc_GI69_2771_MONOMER or MetaCyc_GI69_2773_MONOMER or MetaCyc_GI69_2796_MONOMER or MetaCyc_GI69_2811_MONOMER or MetaCyc_GI69_2916_MONOMER or MetaCyc_GI69_2918_MONOMER or MetaCyc_GI69_3080_MONOMER or MetaCyc_GI69_3081_MONOMER or MetaCyc_GI69_3226_MONOMER or MetaCyc_GI69_3283_MONOMER | -
MNXR20332_i | a cis-3-enoyl-CoA <-> a trans-2-enoyl-CoA | intracellular | 5.3.3.8 | MetaCyc_GI69_672_MONOMER | -
MNXR20333_i | H2O + a trans-2-enoyl-CoA <-> a (3S)-3-hydroxyacyl-CoA | intracellular | 4.2.1.17, 4.2.1.74 | MetaCyc_GI69_907_MONOMER or MetaCyc_GI69_937_MONOMER or MetaCyc_GI69_981_MONOMER or MetaCyc_GI69_1107_MONOMER or MetaCyc_GI69_1182_MONOMER or MetaCyc_GI69_1282_MONOMER or MetaCyc_GI69_2017_MONOMER or MetaCyc_GI69_2167_MONOMER or MetaCyc_GI69_2444_MONOMER or MetaCyc_GI69_2750_MONOMER or MetaCyc_GI69_2778_MONOMER or MetaCyc_GI69_3285_MONOMER or MetaCyc_GI69_65_MONOMER or MetaCyc_GI69_566_MONOMER or MetaCyc_GI69_957_MONOMER or MetaCyc_GI69_1824_MONOMER or MetaCyc_GI69_1827_MONOMER or MetaCyc_GI69_2805_MONOMER or MetaCyc_GI69_3376_MONOMER | -
MNXR20609_i | a (3R)-3-hydroxyacyl-CoA <-> a (3S)-3-hydroxyacyl-CoA | intracellular | 5.1.2.3 | MetaCyc_GI69_672_MONOMER | -
MNXR61444_i | H(+) + NADH(2-) + 3-oxo-fatty acyl-CoA(4-) <-> a (3S)-3-hydroxyacyl-CoA + NAD(+) | intracellular | 1.1.1.211, 1.1.1.35 | MetaCyc_GI69_672_MONOMER | -
MNXR16307_i: 4-(phosphonooxy)threonine:NAD oxidoreductase | NADH(2-) + 3-ammonio-2-oxopropyl phosphate(1-) + CO(2) <-> 4-(phosphonooxy)-L-threonine + NAD(+) | intracellular | 1.1.1.262 | MetaCyc_GI69_2152_MONOMER | -
RXN-13872 | NAD(+) <-> cyclic ADP-ribose: C15H20N5O13P2 + nicotinamide | intracellular | - | - | -
RXN-13873 | cyclic ADP-ribose: C15H20N5O13P2 + H2O <-> ADP-D-ribose + H(+) | intracellular | - | - | -
MNXR10135_i | H(+) + NADH(2-) + 3-chlorobenzaldehyde <-> NAD(+) + 3-chlorobenzyl alcohol | intracellular | 1.1.1.90 | MetaCyc_GI69_1493_MONOMER or MetaCyc_GI69_2120_MONOMER | -
MNXR61882_i | H(+) + NADH(2-) + an aromatic aldehyde <-> phenol + NAD(+) | intracellular | 1.1.1.90 | MetaCyc_GI69_1493_MONOMER or MetaCyc_GI69_2120_MONOMER | -
MNXR59230_i: aryl-sulfate sulfohydrolase | H(+) + phenol + sulfate <-> aryl sulfate + H2O | intracellular | 3.1.6.1 | MetaCyc_GI69_1667_MONOMER or MetaCyc_GI69_1668_MONOMER or MetaCyc_GI69_2179_MONOMER or MetaCyc_GI69_2204_MONOMER or MetaCyc_GI69_2212_MONOMER or MetaCyc_GI69_2450_MONOMER | -
MNXR3956_i: 3-methyl-2-oxobutanoate:NAD+ oxidoreductase (CoA-mehtylpropanoylating) | CoA + 3-methyl-2-oxobutanoate + NAD(+) <-> NADH(2-) + CO(2) + isobutyryl-CoA | intracellular | 1.2.1.25 | MetaCyc_GI69_1977_MONOMER | -
MNXR62231_i | 2-Hydroxymuconate semialdehyde + CO(2) <-> H(+) + H(+) + 2-hydroxy-5-carboxymuconate-6-semialdehyde | intracellular | - | - | -
MNXR21085_i | H(+) + 2-hydroxy-5-carboxymuconate-6-semialdehyde <-> 3,4-dihydroxybenzoate + dioxygen | intracellular | - | - | -
RXN-13836 | a 7-hydroxy-long-chain acyl-[acp]: + a reduced flavodoxin + dioxygen <-> a 7,8-dihydroxy-long-chain acyl-[acp]: + an oxidized flavodoxin + H2O | intracellular | - | - | -
RXN-13837 | 7-oxoheptanoyl-[acyl-carrier-protein]: + an oxidized flavodoxin + H2O <-> a pimelyl-[acp] + a reduced flavodoxin + H(+) | intracellular | - | - | -
RXN-13835 | acyl-[acyl-carrier protein] + a reduced flavodoxin + dioxygen <-> a 7-hydroxy-long-chain acyl-[acp]: + an oxidized flavodoxin + H2O | intracellular | - | - | -
MNXR24365_i | H2O + dATP + an oxidized flavodoxin <-> ATP + a reduced flavodoxin | intracellular | - | - | -
MNXR24363_i | H2O + dCTP(3-) + an oxidized flavodoxin <-> a reduced flavodoxin + CTP(3-) | intracellular | - | - | -
MNXR24364_i | H2O + an oxidized flavodoxin + dUTP(3-) <-> UTP (3-) + a reduced flavodoxin | intracellular | - | - | -
MNXR24366_i | H2O + dGTP(3-) + an oxidized flavodoxin <-> a reduced flavodoxin + GTP | intracellular | - | - | -
MNXR14429_i | H(+) + 2 H(+) + UMP(2-) + 2 phosphate <-> UTP (3-) + 2 H2O | intracellular | 3.1.3.2, 3.6.1.29, 3.6.1.5 | - | -
MNXR24870_i | diphosphate(3-) + a uridylylated PII protein <-> a PII protein + UTP (3-) | intracellular | 2.7.7.59 | MetaCyc_GI69_518_MONOMER | -
MNXR24844_i | ATP + a tRNA precursor + 2 CTP(3-) <-> 3 diphosphate(3-) + a tRNA containing a 3' CCA end | intracellular | 2.7.7.72 | MetaCyc_GI69_346_MONOMER | -
MNXR20434_i | ATP + a glutamine synthase <-> diphosphate(3-) + adenylyl-glutamine synthase | intracellular | 2.7.7.42 | MetaCyc_GI69_1316_MONOMER | -
MNXR14612_i | diphosphate(3-) + RNA <-> RNA + ribonucleoside triphosphate | intracellular | 2.7.7.48, 2.7.7.6 | MetaCyc_GI69_206_MONOMER or MetaCyc_GI69_872_MONOMER or MetaCyc_GI69_2828_MONOMER or MetaCyc_GI69_2858_MONOMER or MetaCyc_GI69_2859_MONOMER | -
MNXR61660_i | RNA + H2O <-> a 3' phosphooligonucleotide + nucleoside 3'-phosphate | intracellular | 3.1.27.1, 3.1.27.5 | MetaCyc_GI69_673_MONOMER | -
MNXR61669_i | H2O + polynucleotide <-> a 3' phosphooligonucleotide + nucleoside 3'-phosphate | intracellular | 3.1.31.1 | MetaCyc_GI69_3450_MONOMER | -
MNXR17217_i | RNA + ribonucleoside diphosphate <-> RNA + phosphate | intracellular | 2.7.7.56, 2.7.7.8 | MetaCyc_GI69_3442_MONOMER or MetaCyc_GI69_346_MONOMER or MetaCyc_GI69_3316_MONOMER | -
MNXR8314_i: ATP:nucleoside-diphosphate phosphotransferase | H(+) + ATP + ribonucleoside diphosphate <-> ribonucleoside triphosphate + ADP | intracellular | 2.7.4.6 | MetaCyc_GI69_2270_MONOMER | -
MNXR62071_i | ATP + messenger RNA <-> diphosphate(3-) + messenger RNA | intracellular | 2.7.7.19 | MetaCyc_GI69_346_MONOMER | -
MNXR55353_i | diphosphate(3-) + (Z)-15-tetracosenoyl-CoA + AMP <-> CoA + ATP + nervonate | intracellular | 6.2.1.3 | MetaCyc_GI69_167_MONOMER | -
RXN66-484 | pristanate + CoA + ATP <-> pristanoyl-CoA + diphosphate(3-) + AMP | intracellular | - | MetaCyc_GI69_167_MONOMER | -
RXN66-480 | phytenate: C20H37O2 + ATP + CoA <-> phytenoyl-CoA: C41H68N7O17P3S + AMP + diphosphate(3-) | intracellular | - | MetaCyc_GI69_167_MONOMER | -
MNXR64149_i | diphosphate(3-) + AMP + a straight chain 2,3,4-saturated fatty acyl CoA <-> CoA + ATP + a straight chain 2,3,4-saturated fatty acid | intracellular | 6.2.1.- | MetaCyc_GI69_167_MONOMER | -
MNXR64148_i | H2O + fatty aldehyde + NAD(+) <-> 2 H(+) + NADH(2-) + a straight chain 2,3,4-saturated fatty acid | intracellular | 1.2.1.- | - | -
MNXR9877_i | 2 H(+) + AMP + NMNH <-> NADH(2-) + H2O | intracellular | 3.6.1.18, 3.6.1.22, 3.6.1.9 | MetaCyc_GI69_2959_MONOMER | -
MNXR62675_i | H(+) + NADH(2-) + propanoyl-CoA <-> CoA + NAD(+) + propanal | intracellular | 1.2.1.- | - | -
MNXR23954_i | H(+) + NADH(2-) + a trans hexadecenoyl-[acp] <-> a palmitoyl-[acp] + NAD(+) | intracellular | 1.3.1.9 | MetaCyc_GI69_2787_MONOMER or MetaCyc_GI69_3288_MONOMER or MetaCyc_GI69_3437_MONOMER | -
MNXR38007_i | 1-palmitoyl-sn-glycerol 3-phosphate + a palmitoyl-[acp] <-> dipalmitoyl phosphatidate + holo-[acyl-carrier protein] | intracellular | 2.3.1.51 | - | -
MNXR64033_i | a cis-delta7-C26:1-[acp] + a malonyl-[acp] <-> a cis-delta9-3-oxo-C28:1-[acp] + CO(2) + holo-[acyl-carrier protein] | intracellular | 2.3.1.41 | MetaCyc_GI69_1162_MONOMER or MetaCyc_GI69_2157_MONOMER | -
MNXR64084_i | a cis-delta15-C34:1-[acp] + a malonyl-[acp] <-> a cis-delta17-3-oxo-C36:1-[acp] + CO(2) + holo-[acyl-carrier protein] | intracellular | 2.3.1.41 | MetaCyc_GI69_1162_MONOMER or MetaCyc_GI69_2157_MONOMER | -
MNXR37315_i | a 3-oxo-cis-Δ7-tetradecenoyl-[acp] + CO(2) + holo-[acyl-carrier protein] <-> a cis-Δ5-dodecenoyl-[acp] + a malonyl-[acp] | intracellular | 2.3.1.41 | MetaCyc_GI69_1162_MONOMER or MetaCyc_GI69_2157_MONOMER | -